Glycerophospholipid metabolism in an organism or community that the file does not name (part 2 of 2)
Subsystem of panAcinetobacter (opencobra/cobratoolbox), a genome-scale metabolic model of an organism or community that the file does not name. It holds 227 reactions and 25 genes.

119. Lysophospholipase L1 (2-acylglycerophosphoethanolamine, n-C18:1)
   1-Acyl-sn-glycero-3-phosphoethanolamine (n-C18:1) + Water → sn-Glycero-3-phosphoethanolamine + proton + octadecenoate (n-C18:1)  (cytosol)
   Genes: g.1744.peg.1086 or g.1744.peg.1087 or g.1744.peg.1473 or g.1744.peg.1319

120. Phospholipase A1 (phosphatidate, n-C18:1)
   Water + 1,2-dioctadec-11-enoyl-sn-glycerol 3-phosphate → 2-octadec-11-enoyl-sn-glycerol 3-phosphate + octadecenoate (n-C18:1)  (cytosol)
   Genes: 575587.3.peg.785

121. Lysophospholipase L2 (2-acylglycerophosphotidate, n-C18:1)
   2-octadec-11-enoyl-sn-glycerol 3-phosphate + Water → Glycerol 3-phosphate + 2 proton + octadecenoate (n-C18:1)  (cytosol)
   Genes: g.1744.peg.1319 or g.1744.peg.1473 or g.1744.peg.1086 or g.1744.peg.1087

122. anteisopentadecanoyl-glycerol-3-phosphate O-acyltransferase
   fa4coa,Anteiso-C15:0 CoA Anteisopentadecanoyl-CoA + Glycerol 3-phosphate + proton → 1-anteisopentadecanoyl-sn-glycerol 3-phosphate (12-methyl-tetradecanoyl, anteiso-C15) + Coenzyme A  (cytosol)
   Genes: g.1744.peg.2380

123. anteisopentadecanoyl-1-acylglycerol-3-phosphate O-acyltransferase
   1-anteisopentadecanoyl-sn-glycerol 3-phosphate (12-methyl-tetradecanoyl, anteiso-C15) + fa4coa,Anteiso-C15:0 CoA Anteisopentadecanoyl-CoA → Coenzyme A + proton + 1,2-dianteisopentadecanoyl-sn-glycerol 3-phosphate (12-methyl-tetradecanoyl, anteiso-C15)  (cytosol)
   Genes: g.1744.peg.2992 or g.1744.peg.2717

124. anteisopentadecanoyl-phosphatidate cytidylyltransferase
   CTP + proton + 1,2-dianteisopentadecanoyl-sn-glycerol 3-phosphate (12-methyl-tetradecanoyl, anteiso-C15) → CDP-1,2-dianteisopentadecanoylglycerol (12-methyl-tetradecanoyl, anteiso-C15) + Diphosphate  (cytosol)
   Genes: g.1744.peg.1631

125. anteisopentadecanoyl-CDPdiacylglycerolsn-glycerol-3-phosphate 3-phosphatidyltransferase
   CDP-1,2-dianteisopentadecanoylglycerol (12-methyl-tetradecanoyl, anteiso-C15) + Glycerol 3-phosphate → CMP + proton + Phosphatidylglycerophosphate (12-methyl-tetradecanoyl, anteiso-C15)  (cytosol)
   Genes: g.1744.peg.3025

126. anteisopentadecanoyl-Phosphatidylglycerophosphate phosphohydrolase
   Water + Phosphatidylglycerophosphate (12-methyl-tetradecanoyl, anteiso-C15) → Phosphatidylglycerol (12-methyl-tetradecanoyl, anteiso-C15) + hydrogenphosphate  (cytosol)
   Genes: g.1744.peg.2617

127. anteisopentadecanoyl-CDPdiacylglycerol-serine O-phosphatidyltransferase
   CDP-1,2-dianteisopentadecanoylglycerol (12-methyl-tetradecanoyl, anteiso-C15) + L-serine → CMP + proton + Phosphatidylserine (12-methyl-tetradecanoyl, anteiso-C15)  (cytosol)
   Genes: g.1744.peg.2468

128. anteisopentadecanoyl-phosphatidylserine decarboxylase
   proton + Phosphatidylserine (12-methyl-tetradecanoyl, anteiso-C15) → Carbon dioxide + Phosphatidylethanolamine (12-methyl-tetradecanoyl, anteiso-C15)  (cytosol)
   Genes: g.1744.peg.2183

129. anteisoheptadecanoyl-glycerol-3-phosphate O-acyltransferase
   fa12coa,Anteiso-C17:0 CoA Anteisoheptadecanoyl-CoA + Glycerol 3-phosphate → 1-anteisoheptadecanoyl-sn-glycerol 3-phosphate (14-methyl-hexadecanoyl, anteiso-C17) + Coenzyme A  (cytosol)
   Genes: g.1744.peg.2380

130. anteisoheptadecanoyl-1-acylglycerol-3-phosphate O-acyltransferase
   1-anteisoheptadecanoyl-sn-glycerol 3-phosphate (14-methyl-hexadecanoyl, anteiso-C17) + fa12coa,Anteiso-C17:0 CoA Anteisoheptadecanoyl-CoA → Coenzyme A + 1,2-dianteisoheptadecanoyl-sn-glycerol 3-phosphate (14-methyl-hexadecanoyl, anteiso-C17)  (cytosol)
   Genes: g.1744.peg.2717 or g.1744.peg.2992

131. anteisoheptadecanoyl-phosphatidate cytidylyltransferase
   CTP + proton + 1,2-dianteisoheptadecanoyl-sn-glycerol 3-phosphate (14-methyl-hexadecanoyl, anteiso-C17) → CDP-1,2-dianteisoheptadecanoylglycerol (14-methyl-hexadecanoyl, anteiso-C17) + Diphosphate  (cytosol)
   Genes: g.1744.peg.1631

132. anteisoheptadecanoyl-CDPdiacylglycerolsn-glycerol-3-phosphate 3-phosphatidyltransferase
   CDP-1,2-dianteisoheptadecanoylglycerol (14-methyl-hexadecanoyl, anteiso-C17) + Glycerol 3-phosphate → CMP + proton + Phosphatidylglycerophosphate (14-methyl-hexadecanoyl, anteiso-C17)  (cytosol)
   Genes: g.1744.peg.3025

133. anteisoheptadecanoyl-Phosphatidylglycerophosphate phosphohydrolase
   Water + Phosphatidylglycerophosphate (14-methyl-hexadecanoyl, anteiso-C17) → Phosphatidylglycerol (14-methyl-hexadecanoyl, anteiso-C17) + hydrogenphosphate  (cytosol)
   Genes: g.1744.peg.2617

134. anteisoheptadecanoyl-CDPdiacylglycerol-serine O-phosphatidyltransferase
   CDP-1,2-dianteisoheptadecanoylglycerol (14-methyl-hexadecanoyl, anteiso-C17) + L-serine → CMP + proton + Phosphatidylserine (14-methyl-hexadecanoyl, anteiso-C17)  (cytosol)
   Genes: g.1744.peg.2468

135. anteisoheptadecanoyl-phosphatidylserine decarboxylase
   proton + Phosphatidylserine (14-methyl-hexadecanoyl, anteiso-C17) → Carbon dioxide + Phosphatidylethanolamine (14-methyl-hexadecanoyl, anteiso-C17)  (cytosol)
   Genes: g.1744.peg.2183

136. anteisoheptadecanoyl-phosphatidic acid phosphatase
   Water + 1,2-dianteisoheptadecanoyl-sn-glycerol 3-phosphate (14-methyl-hexadecanoyl, anteiso-C17) → 1,2-Dianteisoheptadecanoyl-sn-glycerol + hydrogenphosphate  (cytosol)

137. anteisoheptadecanoyl-Diacylglycerol kinase
   1,2-Dianteisoheptadecanoyl-sn-glycerol + ATP → ADP + proton + 1,2-dianteisoheptadecanoyl-sn-glycerol 3-phosphate (14-methyl-hexadecanoyl, anteiso-C17)  (cytosol)
   Genes: g.1744.peg.2546

138. isotetradecanoyl-glycerol-3-phosphate O-acyltransferase
   Glycerol 3-phosphate + proton + fa1coa,Iso-C14:0 CoA Isotetradecanoyl-CoA → 1-isotetradecanoyl-sn-glycerol 3-phosphate (12-methyl-tridecanoyl, iso-C14) + Coenzyme A  (cytosol)
   Genes: g.1744.peg.2380

139. isotetradecanoyl-1-acylglycerol-3-phosphate O-acyltransferase
   1-isotetradecanoyl-sn-glycerol 3-phosphate (12-methyl-tridecanoyl, iso-C14) + fa1coa,Iso-C14:0 CoA Isotetradecanoyl-CoA → Coenzyme A + proton + 1,2-diisotetradecanoyl-sn-glycerol 3-phosphate (12-methyl-tridecanoyl, iso-C14)  (cytosol)
   Genes: g.1744.peg.2717 or g.1744.peg.2992

140. isotetradecanoyl-phosphatidate cytidylyltransferase
   CTP + proton + 1,2-diisotetradecanoyl-sn-glycerol 3-phosphate (12-methyl-tridecanoyl, iso-C14) → CDP-1,2-diisotetradecanoylglycerol (12-methyl-tridecanoyl, iso-C14) + Diphosphate  (cytosol)
   Genes: g.1744.peg.1631

141. isotetradecanoyl-CDPdiacylglycerolsn-glycerol-3-phosphate 3-phosphatidyltransferase
   CDP-1,2-diisotetradecanoylglycerol (12-methyl-tridecanoyl, iso-C14) + Glycerol 3-phosphate → CMP + proton + Phosphatidylglycerophosphate (12-methyltridecanoyl, iso-C14)  (cytosol)
   Genes: g.1744.peg.3025

142. isotetradecanoyl-Phosphatidylglycerophosphate phosphohydrolase
   Water + Phosphatidylglycerophosphate (12-methyltridecanoyl, iso-C14) → Phosphatidylglycerol (12-methyltridecanoyl, iso-C14) + hydrogenphosphate  (cytosol)
   Genes: g.1744.peg.2617

143. isotetradecanoyl-CDPdiacylglycerol-serine O-phosphatidyltransferase
   CDP-1,2-diisotetradecanoylglycerol (12-methyl-tridecanoyl, iso-C14) + L-serine → CMP + proton + Phosphatidylserine (12-methyl-tridecanoyl, iso-C14)  (cytosol)
   Genes: g.1744.peg.2468

144. isotetradecanoyl-phosphatidylserine decarboxylase
   proton + Phosphatidylserine (12-methyl-tridecanoyl, iso-C14) → Carbon dioxide + Phosphatidylethanolamine (12-methyl-tridecanoyl, iso-C14)  (cytosol)
   Genes: g.1744.peg.2183

145. isopentadecanoyl-glycerol-3-phosphate O-acyltransferase
   Glycerol 3-phosphate + proton + fa3coa,Iso-C15:0 CoA Isopentadecanoyl-CoA → 1-isopentadecanoyl-sn-glycerol 3-phosphate (13-methyl-tetradecanoyl, iso-C15) + Coenzyme A  (cytosol)
   Genes: g.1744.peg.2380

146. isopentadecanoyl-1-acylglycerol-3-phosphate O-acyltransferase
   1-isopentadecanoyl-sn-glycerol 3-phosphate (13-methyl-tetradecanoyl, iso-C15) + fa3coa,Iso-C15:0 CoA Isopentadecanoyl-CoA → Coenzyme A + proton + 1,2-diisopentadecanoyl-sn-glycerol 3-phosphate (13-methyl-tetradecanoyl, iso-C15)  (cytosol)
   Genes: g.1744.peg.2717 or g.1744.peg.2992

147. isopentadecanoyl-phosphatidate cytidylyltransferase
   CTP + proton + 1,2-diisopentadecanoyl-sn-glycerol 3-phosphate (13-methyl-tetradecanoyl, iso-C15) → CDP-1,2-diisopentadecanoylglycerol (13-methyl-tetradecanoyl, iso-C15) + Diphosphate  (cytosol)
   Genes: g.1744.peg.1631

148. isopentadecanoyl-CDPdiacylglycerolsn-glycerol-3-phosphate 3-phosphatidyltransferase
   CDP-1,2-diisopentadecanoylglycerol (13-methyl-tetradecanoyl, iso-C15) + Glycerol 3-phosphate → CMP + proton + Phosphatidylglycerophosphate (13-methyltetradecanoyl, iso-C15)  (cytosol)
   Genes: g.1744.peg.3025

149. isopentadecanoyl-Phosphatidylglycerophosphate phosphohydrolase
   Water + Phosphatidylglycerophosphate (13-methyltetradecanoyl, iso-C15) → Phosphatidylglycerol (13-methyltetradecanoyl, iso-C15) + hydrogenphosphate  (cytosol)
   Genes: g.1744.peg.2617

150. isopentadecanoyl-CDPdiacylglycerol-serine O-phosphatidyltransferase
   CDP-1,2-diisopentadecanoylglycerol (13-methyl-tetradecanoyl, iso-C15) + L-serine → CMP + proton + Phosphatidylserine (13-methyl-tetradecanoyl, iso-C15)  (cytosol)
   Genes: g.1744.peg.2468

151. isopentadecanoyl-phosphatidylserine decarboxylase
   proton + Phosphatidylserine (13-methyl-tetradecanoyl, iso-C15) → Carbon dioxide + Phosphatidylethanolamine (13-methyl-tetradecanoyl, iso-C15)  (cytosol)
   Genes: g.1744.peg.2183

152. isohexadecanoyl-glycerol-3-phosphate O-acyltransferase
   Glycerol 3-phosphate + proton + fa6coa,Iso-C16:0 CoA Isohexadecanoyl-CoA → 1-isohexadecanoyl-sn-glycerol 3-phosphate (14-methyl-pentadecanoyl, iso-C16) + Coenzyme A  (cytosol)
   Genes: g.1744.peg.2380

153. isohexadecanoyl-1-acylglycerol-3-phosphate O-acyltransferase
   1-isohexadecanoyl-sn-glycerol 3-phosphate (14-methyl-pentadecanoyl, iso-C16) + fa6coa,Iso-C16:0 CoA Isohexadecanoyl-CoA → Coenzyme A + proton + 1,2-diisohexadecanoyl-sn-glycerol 3-phosphate (14-methyl-pentadecanoyl, iso-C16)  (cytosol)
   Genes: g.1744.peg.2992 or g.1744.peg.2717

154. isohexadecanoyl-phosphatidate cytidylyltransferase
   CTP + proton + 1,2-diisohexadecanoyl-sn-glycerol 3-phosphate (14-methyl-pentadecanoyl, iso-C16) → CDP-1,2-diisohexadecanoylglycerol (14-methyl-pentadecanoyl, iso-C16) + Diphosphate  (cytosol)
   Genes: g.1744.peg.1631

155. isohexadecanoyl-CDPdiacylglycerolsn-glycerol-3-phosphate 3-phosphatidyltransferase
   CDP-1,2-diisohexadecanoylglycerol (14-methyl-pentadecanoyl, iso-C16) + Glycerol 3-phosphate → CMP + proton + Phosphatidylglycerophosphate (14-methylpentadecanoyl, iso-C16)  (cytosol)
   Genes: g.1744.peg.3025

156. isohexadecanoyl-Phosphatidylglycerophosphate phosphohydrolase
   Water + Phosphatidylglycerophosphate (14-methylpentadecanoyl, iso-C16) → Phosphatidylglycerol (14-methylpentadecanoyl, iso-C16) + hydrogenphosphate  (cytosol)
   Genes: g.1744.peg.2617

157. isohexadecanoyl-CDPdiacylglycerol-serine O-phosphatidyltransferase
   CDP-1,2-diisohexadecanoylglycerol (14-methyl-pentadecanoyl, iso-C16) + L-serine → CMP + proton + Phosphatidylserine (14-methyl-pentadecanoyl, iso-C16)  (cytosol)
   Genes: g.1744.peg.2468

158. isohexadecanoyl-phosphatidylserine decarboxylase
   proton + Phosphatidylserine (14-methyl-pentadecanoyl, iso-C16) → Carbon dioxide + Phosphatidylethanolamine (14-methyl-pentadecanoyl, iso-C16)  (cytosol)
   Genes: g.1744.peg.2183

159. isoheptadecanoyl-glycerol-3-phosphate O-acyltransferase
   Glycerol 3-phosphate + fa11coa, Iso-C17:0 CoA Isoheptadecanoyl-CoA → 1-isoheptadecanoyl-sn-glycerol 3-phosphate (15-methyl-hexadecanoyl, iso-C17) + Coenzyme A  (cytosol)
   Genes: g.1744.peg.2380

160. isoheptadecanoyl-1-acylglycerol-3-phosphate O-acyltransferase
   1-isoheptadecanoyl-sn-glycerol 3-phosphate (15-methyl-hexadecanoyl, iso-C17) + fa11coa, Iso-C17:0 CoA Isoheptadecanoyl-CoA → Coenzyme A + 1,2-diisoheptadecanoyl-sn-glycerol 3-phosphate (15-methyl-hexadecanoyl, iso-C17)  (cytosol)
   Genes: g.1744.peg.2717 or g.1744.peg.2992

161. isoheptadecanoyl-phosphatidate cytidylyltransferase
   CTP + proton + 1,2-diisoheptadecanoyl-sn-glycerol 3-phosphate (15-methyl-hexadecanoyl, iso-C17) → CDP-1,2-diisoheptadecanoylglycerol (15-methyl-hexadecanoyl, iso-C17) + Diphosphate  (cytosol)
   Genes: g.1744.peg.1631

162. isoheptadecanoyl-CDPdiacylglycerolsn-glycerol-3-phosphate 3-phosphatidyltransferase
   CDP-1,2-diisoheptadecanoylglycerol (15-methyl-hexadecanoyl, iso-C17) + Glycerol 3-phosphate → CMP + proton + Phosphatidylglycerophosphate (15-methyl-hexadecanoyl, iso-C17)  (cytosol)
   Genes: g.1744.peg.3025

163. isoheptadecanoyl-Phosphatidylglycerophosphate phosphohydrolase
   Water + Phosphatidylglycerophosphate (15-methyl-hexadecanoyl, iso-C17) → Phosphatidylglycerol (15-methyl-hexadecanoyl, iso-C17) + hydrogenphosphate  (cytosol)
   Genes: g.1744.peg.2617

164. isoheptadecanoyl-CDPdiacylglycerol-serine O-phosphatidyltransferase
   CDP-1,2-diisoheptadecanoylglycerol (15-methyl-hexadecanoyl, iso-C17) + L-serine → CMP + proton + Phosphatidylserine (15-methyl-hexadecanoyl, iso-C17)  (cytosol)
   Genes: g.1744.peg.2468

165. isoheptadecanoyl-phosphatidylserine decarboxylase
   proton + Phosphatidylserine (15-methyl-hexadecanoyl, iso-C17) → Carbon dioxide + Phosphatidylethanolamine (15-methyl-hexadecanoyl, iso-C17)  (cytosol)
   Genes: g.1744.peg.2183

166. isoheptadecanoyl-phosphatidic acid phosphatase
   Water + 1,2-diisoheptadecanoyl-sn-glycerol 3-phosphate (15-methyl-hexadecanoyl, iso-C17) → 1,2-Diisoheptadecanoyl-sn-glycerol + hydrogenphosphate  (cytosol)

167. isoheptadecanoyl-Diacylglycerol kinase
   1,2-Diisoheptadecanoyl-sn-glycerol + ATP → ADP + proton + 1,2-diisoheptadecanoyl-sn-glycerol 3-phosphate (15-methyl-hexadecanoyl, iso-C17)  (cytosol)
   Genes: g.1744.peg.2546

168. Glycerol-3-Phosphate Dehydrogenase (NAD), EC 1.1.1.8, 1.1.1.94
   Glycerol 3-phosphate + Nicotinamide adenine dinucleotide ⇌ Dihydroxyacetone phosphate + proton + Nicotinamide adenine dinucleotide - reduced  (cytosol)
   Genes: g.1744.peg.1524 or g.1744.peg.1524

169. Alkaline Phosphatase, EC 3.1.3, 3.1.3.1, 3.1.3.2
   Dihydroxyacetone phosphate + Water → glycerone + hydrogenphosphate  (cytosol)
   Genes: g.1744.peg.3730

170. glycerol-3-phosphate dehydrogenase (NADP), EC 1.1.1.94
   Glycerol 3-phosphate + Nicotinamide adenine dinucleotide phosphate → Dihydroxyacetone phosphate + proton + Nicotinamide adenine dinucleotide phosphate - reduced  (cytosol)
   Genes: g.1744.peg.1524 or g.1744.peg.1524

171. glycerol-3-phosphate dehydrogenase (ubiquinone-8)
   Glycerol 3-phosphate + Ubiquinone-8 → Dihydroxyacetone phosphate + Ubiquinol-8  (cytosol)
   Genes: g.1744.peg.2163

172. glycerol-3-phosphate dehydrogenase (menaquinone-8)
   Glycerol 3-phosphate + Menaquinone 8 → Dihydroxyacetone phosphate + Menaquinol 8  (cytosol)
   Genes: g.1744.peg.2163

173. glycerol-3-phosphate dehydrogenase (demethylmenaquinone-8), EC 1.1.99.5
   2-Demethylmenaquinone 8 + Glycerol 3-phosphate → 2-Demethylmenaquinol 8 + Dihydroxyacetone phosphate  (cytosol)
   Genes: g.1744.peg.2163

174. glycerol 3 phosphate dehydrogenase FAD irreversible
   Flavin adenine dinucleotide oxidized + Glycerol 3-phosphate → Dihydroxyacetone phosphate + Flavin adenine dinucleotide reduced  (cytosol)
   Genes: g.1744.peg.2163

175. Phospholipase A2 (phosphatidate, n-C18:1)
   Water + 1,2-dioctadec-11-enoyl-sn-glycerol 3-phosphate → 1-octadec-11-enoyl-sn-glycerol 3-phosphate + proton + octadecenoate (n-C18:1)  (cytosol)
   Genes: 575587.3.peg.785

176. Lysophospholipase L1 (2-acylglycerophosphotidate, n-C18:1)
   1-octadec-11-enoyl-sn-glycerol 3-phosphate + Water → Glycerol 3-phosphate + proton + octadecenoate (n-C18:1)  (cytosol)
   Genes: g.1744.peg.1473 or g.1744.peg.1319 or g.1744.peg.1087 or g.1744.peg.1086

177. Phospholipase A2 (phosphatidate, n-C18:0)
   Water + 1,2-dioctadecanoyl-sn-glycerol 3-phosphate → 1-octadecanoyl-sn-glycerol 3-phosphate + proton + octadecanoate (n-C18:0)  (cytosol)
   Genes: 575587.3.peg.785

178. 1-octadecanoyl-sn-glycerol 3-phosphate O-acyltransferase (n-C18:0), EC 2.3.1.51
   1-octadecanoyl-sn-glycerol 3-phosphate + Octadecanoyl-ACP (n-C18:0ACP) → acyl carrier protein + 1,2-dioctadecanoyl-sn-glycerol 3-phosphate  (cytosol)
   Genes: g.1744.peg.2717 or g.1744.peg.2992

179. Lysophospholipase L1 (2-acylglycerophosphotidate, n-C18:0)
   1-octadecanoyl-sn-glycerol 3-phosphate + Water → Glycerol 3-phosphate + proton + octadecanoate (n-C18:0)  (cytosol)
   Genes: g.1744.peg.1086 or g.1744.peg.1087 or g.1744.peg.1473 or g.1744.peg.1319

180. Phospholipase A2 (phosphatidate, n-C16:1)
   Water + 1,2-dihexadec-9-enoyl-sn-glycerol 3-phosphate → 1-hexadec-9-enoyl-sn-glycerol 3-phosphate + proton + Hexadecenoate (n-C16:1)  (cytosol)
   Genes: 575587.3.peg.785

181. Lysophospholipase L1 (2-acylglycerophosphotidate, n-C16:1)
   1-hexadec-9-enoyl-sn-glycerol 3-phosphate + Water → Glycerol 3-phosphate + proton + Hexadecenoate (n-C16:1)  (cytosol)
   Genes: g.1744.peg.1086 or g.1744.peg.1087 or g.1744.peg.1473 or g.1744.peg.1319

182. Phospholipase A2 (phosphatidate, n-C16:0)
   Water + 1,2-dihexadecanoyl-sn-glycerol 3-phosphate → 1-hexadecanoyl-sn-glycerol 3-phosphate + proton + Hexadecanoate (n-C16:0)  (cytosol)
   Genes: 575587.3.peg.785

183. 1-hexadecanoyl-sn-glycerol 3-phosphate O-acyltransferase (n-C16:0), EC 2.3.1.51
   1-hexadecanoyl-sn-glycerol 3-phosphate + Palmitoyl-ACP (n-C16:0ACP) → acyl carrier protein + 1,2-dihexadecanoyl-sn-glycerol 3-phosphate  (cytosol)
   Genes: g.1744.peg.2717 or g.1744.peg.2992

184. Lysophospholipase L1 (2-acylglycerophosphotidate, n-C16:0)
   1-hexadecanoyl-sn-glycerol 3-phosphate + Water → Glycerol 3-phosphate + proton + Hexadecanoate (n-C16:0)  (cytosol)
   Genes: g.1744.peg.1086 or g.1744.peg.1087 or g.1744.peg.1319 or g.1744.peg.1473

185. Phospholipase A2 (phosphatidylethanolamine, n-C14:1)
   Water + phosphatidylethanolamine (ditetradec-7-enoyl, n-C14:1) → 1-Acyl-sn-glycero-3-phosphoethanolamine (n-C14:1) + proton + tetradecenoate (n-C14:1)  (cytosol)
   Genes: 575587.3.peg.785

186. Lysophospholipase L1 (2-acylglycerophosphoethanolamine, n-C14:1)
   1-Acyl-sn-glycero-3-phosphoethanolamine (n-C14:1) + Water → sn-Glycero-3-phosphoethanolamine + proton + tetradecenoate (n-C14:1)  (cytosol)
   Genes: g.1744.peg.1087 or g.1744.peg.1086 or g.1744.peg.1319 or g.1744.peg.1473

187. Phospholipase A1 (phosphatidate, n-C14:1)
   Water + 1,2-ditetradec-7-enoyl-sn-glycerol 3-phosphate → 2-tetradec-7-enoyl-sn-glycerol 3-phosphate + tetradecenoate (n-C14:1)  (cytosol)
   Genes: 575587.3.peg.785

188. Lysophospholipase L2 (2-acylglycerophosphotidate, n-C14:1), EC 3.1.1.5
   2-tetradec-7-enoyl-sn-glycerol 3-phosphate + Water → Glycerol 3-phosphate + 2 proton + tetradecenoate (n-C14:1)  (cytosol)
   Genes: g.1744.peg.1473 or g.1744.peg.1319 or g.1744.peg.1086 or g.1744.peg.1087

189. Phospholipase A2 (phosphatidate, n-C14:1)
   Water + 1,2-ditetradec-7-enoyl-sn-glycerol 3-phosphate → 1-tetradec-7-enoyl-sn-glycerol 3-phosphate + proton + tetradecenoate (n-C14:1)  (cytosol)
   Genes: 575587.3.peg.785

190. Lysophospholipase L1 (2-acylglycerophosphotidate, n-C14:1)
   1-tetradec-7-enoyl-sn-glycerol 3-phosphate + Water → Glycerol 3-phosphate + proton + tetradecenoate (n-C14:1)  (cytosol)
   Genes: g.1744.peg.1086 or g.1744.peg.1087 or g.1744.peg.1319 or g.1744.peg.1473

191. Phospholipase A2 (phosphatidate, n-C14:0)
   Water + 1,2-ditetradecanoyl-sn-glycerol 3-phosphate → 1-tetradecanoyl-sn-glycerol 3-phosphate + proton + tetradecanoate (n-C14:0)  (cytosol)
   Genes: 575587.3.peg.785

192. Lysophospholipase L1 (2-acylglycerophosphotidate, n-C14:0)
   1-tetradecanoyl-sn-glycerol 3-phosphate + Water → Glycerol 3-phosphate + proton + tetradecanoate (n-C14:0)  (cytosol)
   Genes: g.1744.peg.1087 or g.1744.peg.1086 or g.1744.peg.1319 or g.1744.peg.1473

193. Phospholipase A2 (phosphatidylglycerol, n-C12:0)
   Water + Phosphatidylglycerol (didodecanoyl, n-C12:0) → 1-Acyl-sn-glycero-3-phosphoglycerol (n-C12:0) + laurate + proton  (cytosol)
   Genes: 575587.3.peg.785

194. Lysophospholipase L1 (2-acylglycerophosphoglycerol, n-C12:0)
   1-Acyl-sn-glycero-3-phosphoglycerol (n-C12:0) + Water → laurate + Glycerophosphoglycerol + proton  (cytosol)
   Genes: g.1744.peg.1086 or g.1744.peg.1087 or g.1744.peg.1319 or g.1744.peg.1473

195. Phosphatidylserine syntase (n-C12:0), EC 2.7.8.8
   CDP-1,2-didodecanoylglycerol + L-serine → CMP + proton + phosphatidylserine (didodecanoyl, n-C12:0)  (cytosol)
   Genes: g.1744.peg.2468

196. Phosphatidylserine decarboxylase (n-C12:0), EC 4.1.1.65
   proton + phosphatidylserine (didodecanoyl, n-C12:0) → Carbon dioxide + phosphatidylethanolamine (didodecanoyl, n-C12:0)  (cytosol)
   Genes: g.1744.peg.2183

197. Phospholipase A1 (phosphatidylethanolamine, n-C12:0)
   Water + phosphatidylethanolamine (didodecanoyl, n-C12:0) → 2-Acyl-sn-glycero-3-phosphoethanolamine (n-C12:0) + laurate + proton  (cytosol)
   Genes: 575587.3.peg.785

198. Lysophospholipase L2 (2-acylglycerophosphoethanolamine, n-C12:0)
   2-Acyl-sn-glycero-3-phosphoethanolamine (n-C12:0) + Water → laurate + sn-Glycero-3-phosphoethanolamine + proton  (cytosol)
   Genes: g.1744.peg.1087 or g.1744.peg.1086 or g.1744.peg.1473 or g.1744.peg.1319

199. Phospholipase A2 (phosphatidylethanolamine, n-C12:0)
   Water + phosphatidylethanolamine (didodecanoyl, n-C12:0) → 1-Acyl-sn-glycero-3-phosphoethanolamine (n-C12:0) + laurate + proton  (cytosol)
   Genes: 575587.3.peg.785

200. Lysophospholipase L1 (2-acylglycerophosphoethanolamine, n-C12:0)
   1-Acyl-sn-glycero-3-phosphoethanolamine (n-C12:0) + Water → laurate + sn-Glycero-3-phosphoethanolamine + proton  (cytosol)
   Genes: g.1744.peg.1087 or g.1744.peg.1086 or g.1744.peg.1319 or g.1744.peg.1473

201. Phospholipase A1 (phosphatidate, n-C12:0)
   Water + 1,2-didodecanoyl-sn-glycerol 3-phosphate → 2-dodecanoyl-sn-glycerol 3-phosphate + laurate  (cytosol)
   Genes: 575587.3.peg.785

202. Lysophospholipase L2 (2-acylglycerophosphotidate, n-C12:0), EC 3.1.1.5
   2-dodecanoyl-sn-glycerol 3-phosphate + Water → laurate + Glycerol 3-phosphate + 2 proton  (cytosol)
   Genes: g.1744.peg.1087 or g.1744.peg.1086 or g.1744.peg.1319 or g.1744.peg.1473

203. Phospholipase A2 (phosphatidate, n-C12:0)
   Water + 1,2-didodecanoyl-sn-glycerol 3-phosphate → 1-acyl-sn-glycerol 3-phosphate(2-) + laurate + proton  (cytosol)
   Genes: 575587.3.peg.785

204. Lysophospholipase L1 (2-acylglycerophosphotidate, n-C12:0)
   1-acyl-sn-glycerol 3-phosphate(2-) + Water → laurate + Glycerol 3-phosphate + proton  (cytosol)
   Genes: g.1744.peg.1086 or g.1744.peg.1087 or g.1744.peg.1473 or g.1744.peg.1319

205. Phospholipase A1 (phosphatidylglycerol, n-C14:0)
   Water + Phosphatidylglycerol (ditetradecanoyl, n-C14:0) → 2-Acyl-sn-glycero-3-phosphoglycerol (n-C14:0) + proton + tetradecanoate (n-C14:0)  (cytosol)
   Genes: 575587.3.peg.785

206. Lysophospholipase L2 (2-acylglycerophosphoglycerol, n-C14:0)
   2-Acyl-sn-glycero-3-phosphoglycerol (n-C14:0) + Water → Glycerophosphoglycerol + proton + tetradecanoate (n-C14:0)  (cytosol)
   Genes: g.1744.peg.1086 or g.1744.peg.1087 or g.1744.peg.1473 or g.1744.peg.1319

207. Phospholipase A2 (phosphatidylglycerol, n-C14:0)
   Water + Phosphatidylglycerol (ditetradecanoyl, n-C14:0) → 1-Acyl-sn-glycero-3-phosphoglycerol (n-C14:0) + proton + tetradecanoate (n-C14:0)  (cytosol)
   Genes: 575587.3.peg.785

208. Lysophospholipase L1 (2-acylglycerophosphoglycerol, n-C14:0)
   1-Acyl-sn-glycero-3-phosphoglycerol (n-C14:0) + Water → Glycerophosphoglycerol + proton + tetradecanoate (n-C14:0)  (cytosol)
   Genes: g.1744.peg.1087 or g.1744.peg.1086 or g.1744.peg.1473 or g.1744.peg.1319

209. Phosphatidylserine syntase (n-C14:0)
   CDP-1,2-ditetradecanoylglycerol + L-serine → CMP + proton + phosphatidylserine (ditetradecanoyl, n-C14:0)  (cytosol)
   Genes: g.1744.peg.2468

210. Phosphatidylserine decarboxylase (n-C14:0)
   proton + phosphatidylserine (ditetradecanoyl, n-C14:0) → Carbon dioxide + phosphatidylethanolamine (ditetradecanoyl, n-C14:0)  (cytosol)
   Genes: g.1744.peg.2183

211. Phospholipase A1 (phosphatidylethanolamine, n-C14:0)
   Water + phosphatidylethanolamine (ditetradecanoyl, n-C14:0) → 2-Acyl-sn-glycero-3-phosphoethanolamine (n-C14:0) + proton + tetradecanoate (n-C14:0)  (cytosol)
   Genes: 575587.3.peg.785

212. Lysophospholipase L2 (2-acylglycerophosphoethanolamine, n-C14:0)
   2-Acyl-sn-glycero-3-phosphoethanolamine (n-C14:0) + Water → sn-Glycero-3-phosphoethanolamine + proton + tetradecanoate (n-C14:0)  (cytosol)
   Genes: g.1744.peg.1087 or g.1744.peg.1086 or g.1744.peg.1319 or g.1744.peg.1473

213. Phospholipase A2 (phosphatidylethanolamine, n-C14:0)
   Water + phosphatidylethanolamine (ditetradecanoyl, n-C14:0) → 1-Acyl-sn-glycero-3-phosphoethanolamine (n-C14:0) + proton + tetradecanoate (n-C14:0)  (cytosol)
   Genes: 575587.3.peg.785

214. Lysophospholipase L1 (2-acylglycerophosphoethanolamine, n-C14:0)
   1-Acyl-sn-glycero-3-phosphoethanolamine (n-C14:0) + Water → sn-Glycero-3-phosphoethanolamine + proton + tetradecanoate (n-C14:0)  (cytosol)
   Genes: g.1744.peg.1086 or g.1744.peg.1087 or g.1744.peg.1319 or g.1744.peg.1473

215. apolipoprotein N acyl transferase
   Acetyl-CoA + Water + 2,3,4,5-Tetrahydrodipicolinate ⇌ N Acetyl L 2 amino 6 oxopimelate + Coenzyme A  (cytosol)
   Genes: g.31235.CDS.3336

216. diacylglycerol kinase (n-C12:0)
   1,2-Diacyl-sn-glycerol (didodecanoyl, n-C12:0) + ATP → ADP + proton + 1,2-didodecanoyl-sn-glycerol 3-phosphate  (cytosol)
   Genes: g.1744.peg.2546

217. diacylglycerol kinase (n-C14:0)
   1,2-Diacyl-sn-glycerol (ditetradecanoyl, n-C14:0) + ATP → ADP + proton + 1,2-ditetradecanoyl-sn-glycerol 3-phosphate  (cytosol)
   Genes: g.1744.peg.2546

218. diacylglycerol kinase (n-C14:1)
   1,2-Diacyl-sn-glycerol (ditetradec-7-enoyl, n-C14:1) + ATP → ADP + proton + 1,2-ditetradec-7-enoyl-sn-glycerol 3-phosphate  (cytosol)
   Genes: g.1744.peg.2546

219. diacylglycerol kinase (n-C16:0), EC 2.7.1.107
   1,2-Diacyl-sn-glycerol (dihexadecanoyl, n-C16:0) + ATP → ADP + proton + 1,2-dihexadecanoyl-sn-glycerol 3-phosphate  (cytosol)
   Genes: g.1744.peg.2546

220. diacylglycerol kinase (n-C16:1)
   1,2-Diacyl-sn-glycerol (dihexadec-9-enoyl, n-C16:1) + ATP → ADP + proton + 1,2-dihexadec-9-enoyl-sn-glycerol 3-phosphate  (cytosol)
   Genes: g.1744.peg.2546

221. diacylglycerol kinase (n-C18:1)
   1,2-Diacyl-sn-glycerol (dioctadec-11-enoyl, n-C18:1) + ATP → ADP + proton + 1,2-dioctadec-11-enoyl-sn-glycerol 3-phosphate  (cytosol)
   Genes: g.1744.peg.2546

222. Glycerophosphodiester Phosphodiesterase (Glycerophosphocholine), EC 3.1.4.2, 3.1.4.46
   sn-Glycero-3-phosphocholine + Water → Choline + Glycerol 3-phosphate + proton  (cytosol)
   Genes: g.1744.peg.2093 or g.1744.peg.2094 or g.1744.peg.1369

223. anteisopentadecanoyl-Diacylglycerol kinase
   1,2-Dianteisopentadecanoyl-sn-glycerol + ATP → ADP + proton + 1,2-dianteisopentadecanoyl-sn-glycerol 3-phosphate (12-methyl-tetradecanoyl, anteiso-C15)  (cytosol)
   Genes: g.1744.peg.2546

224. isohexadecanoyl-Diacylglycerol kinase
   1,2-Diisohexadecanoyl-sn-glycerol + ATP → ADP + proton + 1,2-diisohexadecanoyl-sn-glycerol 3-phosphate (14-methyl-pentadecanoyl, iso-C16)  (cytosol)
   Genes: g.1744.peg.2546

225. isopentadecanoyl-Diacylglycerol kinase
   1,2-Diisopentadecanoyl-sn-glycerol + ATP → ADP + proton + 1,2-diisopentadecanoyl-sn-glycerol 3-phosphate (13-methyl-tetradecanoyl, iso-C15)  (cytosol)
   Genes: g.1744.peg.2546

226. isotetradecanoyl-Diacylglycerol kinase
   1,2-Diisotetradecanoyl-sn-glycerol + ATP → ADP + proton + 1,2-diisotetradecanoyl-sn-glycerol 3-phosphate (12-methyl-tridecanoyl, iso-C14)  (cytosol)
   Genes: g.1744.peg.2546

227. Lysophospholipase L2 (2-acylglycerophosphoethanolamine, n-C18:0), EC 3.1.1.5
   2-Acyl-sn-glycero-3-phosphoethanolamine (n-C18:0) + Water → sn-Glycero-3-phosphoethanolamine + proton + octadecanoate (n-C18:0)  (cytosol)
   Genes: g.1744.peg.1086 or g.1744.peg.1087 or g.1744.peg.1473 or g.1744.peg.1319